One subsystem of 2702.422 (emmamglass/bacterialvaginosis_interactions), a genome-scale metabolic model of Gardnerella vaginalis: 18 reactions and 29 genes.
The model file names no subsystems; reactions are grouped by the subsystem or pathway that their identifiers have in BiGG, VMH, KEGG or MetaCyc, so a group may be only a fragment of its pathway.
The model names genes by KEGG entries, such as bths:CNY62_11350. These are probably homologs, not this organism's own genes.

1. 2-Phospho-D-glycerate 2,3-phosphomutase, EC 5.4.2.1, 5.4.2.11, 5.4.2.12
   3-Phosphoglycerate ⇌ 2-Phospho-D-glycerate  (cytosol)
   Genes: bths:CNY62_11350 or ccz:CCALI_02366 or mib:UY43_C0001G0586 or gvg:HMPREF0421_20538 or bcho:BcFMB_06125

2. 14-3-2-protein, EC 4.2.1.11
   2-Phospho-D-glycerate ⇌ H2O + Phosphoenolpyruvate  (cytosol)
   Genes: gvg:HMPREF0421_20718

3. ATP:pyruvate 2-O-phosphotransferase, EC 2.7.1.40
   ADP + Phosphoenolpyruvate + H+ ⇌ ATP + Pyruvate  (cytosol)
   Genes: gvg:HMPREF0421_20976

4. (S)-Lactate:NAD+ oxidoreductase, EC 1.1.1.27
   L-Lactate + NAD ⇌ NADH + Pyruvate + H+  (cytosol)
   Genes: gvg:HMPREF0421_20527 or gvh:HMPREF9231_0845

5. pyruvate dehydrogenase E1 component alpha subunit, EC 1.2.4.1, 2.2.1.6, 4.1.1.1
   Pyruvate + TPP + H+ → CO2 + 2-Hydroxyethyl-ThPP  (cytosol)
   Genes: gvg:HMPREF0421_20896

6. 3-PGK, EC 2.7.2.3
   ATP + 3-Phosphoglycerate ⇌ 1,3-Bisphospho-D-glycerate + ADP  (cytosol)
   Genes: gvg:HMPREF0421_20767 or dsd:GD606_04755

7. 3-phosphoglyceraldehyde dehydrogenase, EC 1.2.1.12, 1.2.1.59
   NAD + Phosphate + Glyceraldehyde3-phosphate ⇌ NADH + H+ + 1,3-Bisphospho-D-glycerate  (cytosol)
   Genes: gvg:HMPREF0421_21168

8. ALCOHOL-DEHYDROG-RXN, EC 1.1.1.1, 1.1.1.71
   Ethanol + NAD ⇌ Acetaldehyde + NADH + H+  (cytosol)
   Genes: gvg:HMPREF0421_20841 or gvg:HMPREF0421_21285

9. Phosphoglucomutase, EC 5.4.2.2, 5.4.2.5
   Glucose-1-phosphate ⇌ D-glucose-6-phosphate  (cytosol)
   Genes: stur:STURON_00823 or gvh:HMPREF9231_1168

10. Glucose-6-Phosphate Isomerase, EC 5.1.3.15, 5.3.1.9
   D-glucose-6-phosphate ⇌ beta-D-Glucose 6-phosphate  (cytosol)
   Genes: vei:Veis_4222 or gvh:HMPREF9231_0314

11. Glucokinase, EC 2.7.1.1, 2.7.1.2
   ATP + beta-D-Glucose ⇌ ADP + H+ + beta-D-Glucose 6-phosphate  (cytosol)
   Genes: gvg:HMPREF0421_20897 or pmo:Pmob_0855 or art:Arth_0580 or cazo:G3A45_06055 or gvg:HMPREF0421_20174

12. Glucose-6-Phosphate Isomerase, EC 5.3.1.9
   beta-D-Glucose 6-phosphate ⇌ D-fructose-6-phosphate  (cytosol)
   Genes: vei:Veis_4222 or gvh:HMPREF9231_0314

13. Alpha-D-Glucose-1-Phosphate Phosphohydrolase, EC 3.1.3.10
   H2O + Glucose-1-phosphate → Phosphate + ALPHA-D-GLUCOSE  (cytosol)
   Genes: gvh:HMPREF9231_1023

14. ATP:alpha-D-glucose 6-phosphotransferase, EC 2.7.1.1, 2.7.1.2
   ATP + ALPHA-D-GLUCOSE ⇌ 6-O-phosphonato-alpha-D-glucopyranose + ADP + H+  (cytosol)
   Genes: gvg:HMPREF0421_20897 or pmo:Pmob_0855 or art:Arth_0580 or cazo:G3A45_06055 or gvg:HMPREF0421_20174

15. RXN-6182, EC 5.3.1.9
   6-O-phosphonato-alpha-D-glucopyranose ⇌ 6-O-phosphonato-beta-D-fructofuranose  (cytosol)
   Genes: vei:Veis_4222 or gvh:HMPREF9231_0314

16. Aldose 1-epimerase, EC 5.1.3.3
   D-Glucose ⇌ beta-D-Glucose  (cytosol)
   Genes: gvg:HMPREF0421_21170

17. 1,6-Diphosphofructose aldolase, EC 4.1.2.13
   1,6-di-O-phosphonato-beta-D-fructofuranose ⇌ Glycerone-phosphate + Glyceraldehyde3-phosphate  (cytosol)
   Genes: gvh:HMPREF9231_1338

18. Triosephosphate Isomerase, EC 5.3.1.1
   Glyceraldehyde3-phosphate ⇌ Glycerone-phosphate  (cytosol)
   Genes: gvg:HMPREF0421_20768 or tgy:X802_05030

Subsystem: Glycolysis / Gluconeogenesis